Atrazine degradation in Campylobacter jejuni subsp jejuni NCTC 11168 BN148
Subsystem of AGORA2 Campylobacter jejuni subsp jejuni NCTC 11168 BN148, a genome-scale metabolic model of Campylobacter jejuni subsp jejuni NCTC 11168 BN148, version 2.01. It holds 4 reactions and 3 genes.

1. biuret amidohydrolase
   Biuret + Water <-> Allophanate + Ammonium  (cytosol)
   Genes: WP_002851936.1 or BN148_RS00960

2. Biuret amidohydrolase
   Biuret + Water + proton <-> Carbon dioxide + Ammonium + Urea  (cytosol)
   Genes: BN148_RS00960 or WP_002851936.1

3. 4-(Ethylamino)-2-hydroxy-6-(isopropylamino)-1,3,5-triazine ethylaminohydrolase
   Water + proton + Hydroxyatrazine <-> Ethylamine + N-Isopropylammelide  (cytosol)
   Genes: WP_002852217.1

4. 4-(Ethylamino)-2-hydroxy-6-(isopropylamino)-1,3,5-triazine ethylaminohydrolase
   2-Chloro-4-hydroxy-6-amino-1,3,5-triazine + Water <-> Hydrochloric Acid + Ammelide  (cytosol)
   Genes: WP_002852217.1